A KEGG organism pathway
Organism: Stenotrophomonas maltophilia D457 (Prokaryotes > Bacteria > other Gammaproteobacteria > Stenotrophomonas)
Projected from a reference pathway through KEGG orthologs, so not all of it need apply to this organism.

[Reaction sequence 1]
1. D-Glucose 1-phosphate => dTDP-glucose. dTTP + D-Glucose 1-phosphate <=> Diphosphate + dTDP-glucose (R02328, EC 2.7.7.24). Catalysed by glucose-1-phosphate thymidylyltransferase: rmlA (SMD_0545).
2. dTDP-glucose => dTDP-4-oxo-6-deoxy-D-glucose. dTDP-glucose <=> dTDP-4-oxo-6-deoxy-D-glucose + H2O (R06513, EC 4.2.1.46). Catalysed by dTDP-glucose 4,6-dehydratase: rfbB (SMD_0544).
3. dTDP-4-oxo-6-deoxy-D-glucose <=> dTDP-4-dehydro-beta-L-rhamnose (R06514, EC 5.1.3.13). Catalysed by dTDP-4-dehydrorhamnose 3,5-epimerase: rmlC (SMD_0546).
4. dTDP-4-dehydro-beta-L-rhamnose => dTDP-L-rhamnose. dTDP-L-rhamnose + NADP+ <=> dTDP-4-dehydro-beta-L-rhamnose + NADPH + H+ (R02777, EC 1.1.1.133). Catalysed by dTDP-4-dehydrorhamnose reductase: rfbD (SMD_0547).

[Further reactions]
D-Glucose 1-phosphate <=> D-Glucose 6-phosphate (R08639, EC 5.4.2.2). Catalysed by phosphomannomutase / phosphoglucomutase: algC (SMD_0323), spgM (SMD_0549).
1D-myo-Inositol 3-phosphate => myo-Inositol. 1D-myo-Inositol 3-phosphate + H2O <=> myo-Inositol + Orthophosphate (R01187, EC 3.1.3.25). Catalysed by myo-inositol-1(or 4)-monophosphatase: suhB (SMD_2893).
D-Glucose => D-Glucose 6-phosphate. ATP + D-Glucose <=> ADP + D-Glucose 6-phosphate (R00299, EC 2.7.1.2). Catalysed by glucokinase: SMD_1956, glk (SMD_1728), SMD_3616.

Name of this pathway: Streptomycin biosynthesis - Stenotrophomonas maltophilia D457
KEGG pathway smz00521
Class: Metabolism > Biosynthesis of other secondary metabolites

[Modules complete in this genome]
dTDP-L-Rha biosynthesis, Glc-1P => dTDP-L-Rha (M00793)
